Cardiolipin Biosynthesis CL(i-13:0/a-15:0/a-13:0/i-18:0) (SMP0055616, PW056533)

Organism: Homo sapiens
Category: Disease

Steps:
1. NADH + Dihydroxyacetone phosphate + Hydrogen Ion => NAD + Glycerol 3-phosphate; enzyme: Glycerol-3-phosphate dehydrogenase [NAD(+)], cytoplasmic (GPD1)
2. Isotridecanoyl-CoA + Glycerol 3-phosphate => Coenzyme A + LPA(i-13:0/0:0); enzyme: Glycerol-3-phosphate acyltransferase 1, mitochondrial (GPAM)
3. LPA(i-13:0/0:0) + Anteisopentadecanoyl-CoA => Coenzyme A + PA(i-13:0/a-15:0); enzyme: 1-acyl-sn-glycerol-3-phosphate acyltransferase epsilon (AGPAT5)
4. Cytidine triphosphate + PA(i-13:0/a-15:0) => CDP-DG(i-13:0/a-15:0) + Pyrophosphate; enzyme: Phosphatidate cytidylyltransferase 2 (CDS2); EC 2.7.7.41
5. CDP-DG(i-13:0/a-15:0) + Glycerol 3-phosphate => PGP(i-13:0/a-15:0) + Cytidine monophosphate; enzyme: CDP-diacylglycerol--glycerol-3-phosphate 3-phosphatidyltransferase, mitochondrial (PGS1); EC 2.7.8.5
6. PGP(i-13:0/a-15:0) + Water => PG(i-13:0/a-15:0) + Phosphate; enzyme: Phosphatidylglycerophosphatase and protein-tyrosine phosphatase 1 (PTPMT1)
7. CDP-DG(a-13:0/i-18:0) + PG(i-13:0/a-15:0) => Cytidine monophosphate + CL(i-13:0/a-15:0/a-13:0/i-18:0); enzyme: Cardiolipin synthase (CRLS1)

Linked pathways:
Glycolysis via Dihydroxyacetone phosphate

Proteins:
Phosphatidate cytidylyltransferase 2 (CDS2, O95674); Cardiolipin synthase (CRLS1, Q9UJA2); CDP-diacylglycerol--glycerol-3-phosphate 3-phosphatidyltransferase, mitochondrial (PGS1, Q32NB8); Glycerol-3-phosphate acyltransferase 1, mitochondrial (GPAM, Q9HCL2); Glycerol-3-phosphate dehydrogenase [NAD(+)], cytoplasmic (GPD1, P21695); Phosphatidylglycerophosphatase and protein-tyrosine phosphatase 1 (PTPMT1, Q8WUK0); 1-acyl-sn-glycerol-3-phosphate acyltransferase epsilon (AGPAT5, Q9NUQ2)

Metabolites:
Anteisopentadecanoyl-CoA; CDP-DG(a-13:0/i-18:0); CDP-DG(i-13:0/a-15:0); CL(i-13:0/a-15:0/a-13:0/i-18:0); Coenzyme A; Cytidine monophosphate; Cytidine triphosphate; Dihydroxyacetone phosphate; Glycerol 3-phosphate; Hydrogen Ion; Isotridecanoyl-CoA; LPA(i-13:0/0:0); NAD; NADH; PA(i-13:0/a-15:0); PG(i-13:0/a-15:0); PGP(i-13:0/a-15:0); Phosphate; Pyrophosphate; Water

Summary:
Cardiolipin (CL) is an important component of the inner mitochondrial membrane where it constitutes about 20% of the total lipid composition. It is essential for the optimal function of numerous enzymes that are involved in mitochondrial energy metabolism. (Wikipedia) Cardiolipin biosynthesis occurs mainly in the mitochondria, but there also exists an alternative synthesis route for CDP-diacylglycerol that takes place in the endoplasmic reticulum. This second route may supplement this pathway. All membrane-localized enzymes are coloured dark green in the image. First, dihydroxyacetone phosphate (or glycerone phosphate) from glycolysis is used by the cytosolic enzyme glycerol-3-phosphate dehydrogenase [NAD(+)] to synthesize sn-glycerol 3-phosphate. Second, the mitochondrial outer membrane enzyme glycerol-3-phosphate acyltransferase esterifies an acyl-group to the sn-1 position of sn-glycerol 3-phosphate to form 1-acyl-sn-glycerol 3-phosphate (lysophosphatidic acid or LPA). Third, the enzyme 1-acyl-sn-glycerol-3-phosphate acyltransferase converts LPA into phosphatidic acid (PA or 1,2-diacyl-sn-glycerol 3-phosphate) by esterifying an acyl-group to the sn-2 position of the glycerol backbone. PA is then transferred to the inner mitochondrial membrane to continue cardiolipin synthesis. Fourth, magnesium-dependent phosphatidate cytidylyltransferase catalyzes the conversion of PA into CDP-diacylglycerol. Fifth, CDP-diacylglycerol--glycerol-3-phosphate 3-phosphatidyltransferase synthesizes phosphatidylglycerophosphate (PGP). Sixth, phosphatidylglycerophosphatase and protein-tyrosine phosphatase dephosphorylates PGP to form phosphatidylglycerol (PG). Last, cardiolipin synthase catalyzes the synthesis of cardiolipin by transferring a phosphatidyl group from a second CDP-diacylglycerol to PG. It requires a divalent metal cation cofactor. Newly synthesized cardiolipins undergo remodeling, a process carried out by the enzyme tafazzin. A mutated tafazzin gene disrupts this post-synthetic remodeling and causes Barth syndrome (BTHS), an X-linked human disease (PMID: 16973164). BTHS patients seem to lack acyl specificity and consequently, many potential cardiolipin species can exist (PMID: 16226238).

References:
PMID 16678169, PMID 21173190, PMID 22409430, PMID 18238778, PMID 16460752, PMID 24549054, PMID 7772607, PMID 14702039, PMID 17974005